A KEGG organism pathway
Organism: Listeria monocytogenes CLIP 80459 (serotype 4b) (Prokaryotes > Bacteria > Bacilli > Listeria)
Projected from a reference pathway through KEGG orthologs, so not all of it need apply to this organism.

## Genes
  rRNA-16s (Lm4b_r00001): 16S ribosomal RNA [K01977]
  rRNA-16s (Lm4b_r00004): 16S ribosomal RNA [K01977]
  rRNA-16s (Lm4b_r00009): 16S ribosomal RNA [K01977]
  rRNA-16s (Lm4b_r00012): 16S ribosomal RNA [K01977]
  rRNA-16s (Lm4b_r00015): 16S ribosomal RNA [K01977]
  rRNA-16s (Lm4b_r00018): 16S ribosomal RNA [K01977]
  rRNA-23s (Lm4b_r00002): 23S ribosomal RNA [K01980]
  rRNA-23s (Lm4b_r00005): 23S ribosomal RNA [K01980]
  rRNA-23s (Lm4b_r00008): 23S ribosomal RNA [K01980]
  rRNA-23s (Lm4b_r00011): 23S ribosomal RNA [K01980]
  rRNA-23s (Lm4b_r00014): 23S ribosomal RNA [K01980]
  rRNA-23s (Lm4b_r00017): 23S ribosomal RNA [K01980]
  rRNA-5s (Lm4b_r00003): 5S ribosomal RNA [K01985]
  rRNA-5s (Lm4b_r00006): 5S ribosomal RNA [K01985]
  rRNA-5s (Lm4b_r00007): 5S ribosomal RNA [K01985]
  rRNA-5s (Lm4b_r00010): 5S ribosomal RNA [K01985]
  rRNA-5s (Lm4b_r00013): 5S ribosomal RNA [K01985]
  rRNA-5s (Lm4b_r00016): 5S ribosomal RNA [K01985]
  Lm4b_01955: Hypothetical protein of unknown function [K02945]
  rpsB (Lm4b_01668): 30S ribosomal protein S2 [K02967]
  rpsC (Lm4b_02593): ribosomal protein S3 [K02982]
  rpsD (Lm4b_01607): ribosomal protein S4 [K02986]
  rpsE (Lm4b_02582): ribosomal protein S5 [K02988]
  rpsF (Lm4b_00053): ribosomal protein S6 [K02990]
  rpsG (Lm4b_02627): ribosomal protein S7 [K02992]
  rpsH (Lm4b_02585): ribosomal protein S8 [K02994]
  rpsI (Lm4b_02563): ribosomal protein S9 [K02996]
  rpsJ (Lm4b_02600): ribosomal protein S10 [K02946]
  rpsK (Lm4b_02574): ribosomal protein S11 [K02948]
  rpsL (Lm4b_02628): ribosomal protein S12 [K02950]
  rpsM (Lm4b_02575): ribosomal protein S13 [K02952]
  Lm4b_01898: Putative ribosomal protein S14 [K02954]
  rpsN (Lm4b_02586): ribosomal protein S14 [K02954]
  rpsO (Lm4b_01338): ribosomal protein S15 [K02956]
  rpsP (Lm4b_01813): ribosomal protein S16 [K02959]
  rpsQ (Lm4b_02590): ribosomal protein S17 [K02961]
  rpsR (Lm4b_00055): ribosomal protein S18 [K02963]
  rpsS (Lm4b_02595): ribosomal protein S19 [K02965]
  rpsT (Lm4b_01490): ribosomal protein S20 [K02968]
  rpsU (Lm4b_01479): 30S ribosomal protein S21 [K02970]
  rplA (Lm4b_00269): ribosomal protein L1 [K02863]
  rplB (Lm4b_02596): ribosomal protein L2 [K02886]
  rplC (Lm4b_02599): ribosomal protein L3 [K02906]
  rplD (Lm4b_02598): ribosomal protein L4 [K02926]
  rplE (Lm4b_02587): ribosomal protein L5 [K02931]
  rplF (Lm4b_02584): ribosomal protein L6 [K02933]
  rplI (Lm4b_00062): 50S ribosomal protein L9 [K02939]
  rplJ (Lm4b_00270): ribosomal protein L10 [K02864]
  rplK (Lm4b_00268): ribosomal protein L11 [K02867]
  rplL (Lm4b_00271): ribosomal protein L12 [K02935]
  rplM (Lm4b_02564): ribosomal protein L13 [K02871]
  rplN (Lm4b_02589): ribosomal protein L14 [K02874]
  rplO (Lm4b_02580): ribosomal protein L15 [K02876]
  rplP (Lm4b_02592): ribosomal protein L16 [K02878]
  rplQ (Lm4b_02572): ribosomal protein L17 [K02879]
  rplR (Lm4b_02583): ribosomal protein L18 [K02881]
  rplS (Lm4b_01803): ribosomal protein L19 [K02884]
  rplT (Lm4b_01799): ribosomal protein L20 [K02887]
  rplU (Lm4b_01553): ribosomal protein L21 [K02888]
  rplV (Lm4b_02594): ribosomal protein L22 [K02890]
  rplW (Lm4b_02597): ribosomal protein L23 [K02892]
  rplX (Lm4b_02588): ribosomal protein L24 [K02895]
  ctc (Lm4b_00209): Putative general stress protein [K02897]
  rpmA (Lm4b_01551): ribosomal protein L27 [K02899]
  rpmB (Lm4b_01832): ribosomal protein L28 [K02902]
  rpmC (Lm4b_02591): ribosomal protein L29 [K02904]
  rpmD (Lm4b_02581): ribosomal protein L30 [K02907]
  rpmE (Lm4b_02517): ribosomal protein L31 [K02909]
  rpmF (Lm4b_00509): ribosomal protein L32 [K02911]
  rpmF (Lm4b_02068): ribosomal protein L32 [K02911]
  rpmG (Lm4b_01343): ribosomal protein L33 [K02913]
  rpmI (Lm4b_01800): ribosomal protein L35 [K02916]

Name of this pathway: Ribosome - Listeria monocytogenes CLIP 80459 (serotype 4b)
KEGG pathway lmc03010
Class: Genetic Information Processing > Translation
